Starch and sucrose metabolism in Clostridium difficile (strain R20291)
Subsystem of Path2Models BMID000000141894, a genome-scale metabolic model of Clostridium difficile (strain R20291). It holds 27 reactions and 45 genes.
The model assigns no subsystems; reactions are grouped by the KEGG pathway of their KEGG reaction, so a group may be only a fragment of its pathway. Arrows are two-way because the pipeline did not curate directions.

reaction | equation | compartment | EC | gene rule | PMID
alpha-D-Glucose 6-phosphate ketol-isomerase | beta-D-fructofuranose 6-phosphate(2-) <-> alpha-D-glucose 6-phosphate(2-) | intracellular | 5.3.1.9 | CDR20291_3146 or MetaCyc_GJP4_3226_MONOMER | -
alpha-D-Glucose 1-phosphate 1,6-phosphomutase | alpha-D-glucose 6-phosphate(2-) <-> alpha-D-glucose 1-phosphate(2-) | intracellular | 5.4.2.10, 5.4.2.2, 5.4.2.5, 5.4.2.6, 5.4.2.8 | CDR20291_1474 or CDR20291_2668 or MetaCyc_GJP4_189_MONOMER or MetaCyc_GJP4_1554_MONOMER or MetaCyc_GJP4_2284_MONOMER | -
UTP:alpha-D-glucose-1-phosphate uridylyltransferase | H(+) + diphosphate(3-) + UDP-D-glucose(2-) <-> H(+) + UTP (3-) + alpha-D-glucose 1-phosphate(2-) | intracellular | 2.7.7.9 | CDR20291_2603 or CDR20291_3325 or MetaCyc_GJP4_2680_MONOMER or MetaCyc_GJP4_3409_MONOMER | -
ATP:alpha-D-glucose-1-phosphate adenylyltransferase | H(+) + ATP + alpha-D-glucose 1-phosphate(2-) <-> diphosphate(3-) + ADP-D-glucose | intracellular | 2.7.7.27 | CDR20291_0812 or CDR20291_0813 or MetaCyc_GJP4_887_MONOMER | -
ADP-glucose:1,4-alpha-D-glucan 4-alpha-D-glucosyltransferase | linear maltodextrin + ADP <-> ADP-D-glucose + linear maltodextrin | intracellular | 2.4.1.21 | CDR20291_0814 | -
1,4-alpha-D-Glucan:1,4-alpha-D-glucan 6-alpha-D-(1,4-alpha-D-glucano)-transferase | linear maltodextrin <-> starch | intracellular | 2.4.1.18 | CDR20291_2415 | -
1,4-alpha-D-Glucan:orthophosphate alpha-D-glucosyltransferase | linear maltodextrin + alpha-D-glucose 1-phosphate(2-) <-> starch + phosphate | intracellular | 2.4.1.1 | CDR20291_0815 | -
1,4-alpha-D-Glucan:1,4-alpha-D-glucan 4-alpha-D-glycosyltransferase | maltose <-> D-glucopyranose + linear maltodextrin | intracellular | 2.4.1.25 | CDR20291_0410 | -
alpha,alpha-Trehalose-6-phosphate phosphoglucohydrolase | H2O + alpha,alpha-trehalose 6-phosphate(2-) <-> D-glucopyranose + beta-D-glucose 6-phosphate(2-) | intracellular | 3.2.1.122, 3.2.1.93 | CDR20291_0793 or CDR20291_1179 or CDR20291_2401 or CDR20291_2894 or CDR20291_2930 | -
beta-D-Glucose 1-phosphate 1,6-phosphomutase | beta-D-glucose 1-phosphate(2-) <-> beta-D-glucose 6-phosphate(2-) | intracellular | 5.4.2.6 | CDR20291_2095 or CDR20291_2972 or MetaCyc_GJP4_2173_MONOMER or MetaCyc_GJP4_3052_MONOMER | -
Maltose-6'-phosphate 6-phosphoglucohydrolase | H2O + maltose 6'-phosphate(2-) <-> D-glucopyranose + beta-D-glucose 6-phosphate(2-) | intracellular | 3.2.1.122 | CDR20291_0793 or CDR20291_1179 or CDR20291_2401 or CDR20291_2894 | -
Maltose:phosphate 1-beta-D-glucosyltransferase | maltose + phosphate <-> D-glucopyranose + beta-D-glucose 1-phosphate(2-) | intracellular | 2.4.1.8 | CDR20291_2094 | -
Isomaltose 6-alpha-D-glucanohydrolase | H2O + isomaltose <-> D-glucopyranose + alpha-D-glucose | intracellular | 3.2.1.10, 3.2.1.21 | MetaCyc_GJP4_484_MONOMER | -
ATP:alpha-D-glucose 6-phosphotransferase | H(+) + alpha-D-glucose 6-phosphate(2-) + ADP <-> ATP + alpha-D-glucose | intracellular | 2.7.1.1, 2.7.1.2 | CDR20291_2352 | -
sucrose alpha-glucohydrolase | sucrose + H2O <-> beta-D-fructofuranose + alpha-D-glucose | intracellular | 3.2.1.20, 3.2.1.21, 3.2.1.22, 3.2.1.26, 3.2.1.48 | CDR20291_0410 or CDR20291_1700 | -
maltose glucohydrolase | maltose + H2O <-> 2 alpha-D-glucose | intracellular | 3.2.1.20 | CDR20291_0410 | -
alpha-D-Glucose 6-phosphate phosphohydrolase | H2O + alpha-D-glucose 6-phosphate(2-) <-> phosphate + alpha-D-glucose | intracellular | 3.1.3.9 | CDR20291_2352 | -
ATP:D-fructose 6-phosphotransferase | H(+) + ADP + beta-D-fructofuranose 6-phosphate(2-) <-> beta-D-fructofuranose + ATP | intracellular | 2.7.1.1, 2.7.1.4 | CDR20291_1701 | -
Sucrose 6-phosphate fructohydrolase | H2O + Sucrose 6-phosphate <-> beta-D-fructofuranose + alpha-D-glucose 6-phosphate(2-) | intracellular | 3.2.1.26, 3.2.1.- | CDR20291_1700 | -
protein-Npi-phospho-L-histidine:sugar phosphotransferase | 2 H(+) + Sucrose 6-phosphate + Protein histidine <-> sucrose + Protein N(pi)-phospho-L-histidine | intracellular | 2.7.1.69 | CDR20291_0411 | -
R02780 | 2 H(+) + alpha,alpha-trehalose 6-phosphate(2-) + Protein histidine <-> alpha,alpha-trehalose + Protein N(pi)-phospho-L-histidine | intracellular | 2.7.1.69 | CDR20291_2404 or CDR20291_2862 or CDR20291_2941 | -
Protein-N(pai)-phosphohistidine:sugar N(pai)-phosphotransferase | 2 H(+) + maltose 6'-phosphate(2-) + Protein histidine <-> maltose + Protein N(pi)-phospho-L-histidine | intracellular | 2.7.1.69 | CDR20291_1177 or CDR20291_2402 or CDR20291_2404 or CDR20291_2862 or CDR20291_2865 or CDR20291_2941 | -
sucrose-6F-phosphate phosphohydrolase | sucrose + phosphate <-> sucrose 6(F)-phosphate(2-) + H2O | intracellular | 3.1.3.24 | MetaCyc_GJP4_1781_MONOMER | -
UDP-glucose:NAD+ 6-oxidoreductase | H2O + UDP-D-glucose(2-) + 2 NAD(+) <-> 3 H(+) + 2 NADH(2-) + UDP-alpha-D-glucuronate(3-) | intracellular | 1.1.1.22 | CDR20291_2659 or MetaCyc_GJP4_2739_MONOMER | -
D-xylose xylohydrolase | H2O + 1,4-beta-D-Xylan <-> D-xylose + 1,4-beta-D-Xylan | intracellular | 3.2.1.37 | CDR20291_0022 | -
1,4-(1,3;1,4)-beta-D-Glucan 4-glucanohydrolase | H2O + Cellulose <-> cellobiose + Cellulose | intracellular | 3.2.1.4, 3.2.1.91 | CDR20291_2433 | -
UDP-glucose:glycogen 4-alpha-D-glucosyltransferase | UDP + Cellulose <-> UDP-D-glucose(2-) + Cellulose | intracellular | 2.4.1.12 | CDR20291_2432 | -